One subsystem of AGORA2 Escherichia coli P0299438 4, a genome-scale metabolic model of Escherichia coli P0299438 4, version 2.01: 1141 reactions (part 1 of 6).

reaction | equation | compartment | EC | gene rule | PMID
1,5-Diaminopentane diffusion extracellular to periplasm | 1,5-Diaminopentane [extracellular space] ⇌ 1,5-Diaminopentane [periplasm] | several | - | - | -
Lysine/Cadaverine antiporter, periplasmatic | 1,5-Diaminopentane [cytosol] + H+ [periplasm] + L-lysine [periplasm] ⇌ 1,5-Diaminopentane [periplasm] + H+ [cytosol] + L-lysine [cytosol] | several | - | - | -
L-lysine reversible transport via proton symport, periplasmatic | H+ [periplasm] + L-lysine [periplasm] ⇌ H+ [cytosol] + L-lysine [cytosol] | several | - | - | -
L-lysine transport out via proton antiport (cytoplasm to extracellular), periplasmatic | H+ [periplasm] + L-lysine [cytosol] → H+ [cytosol] + L-lysine [periplasm] | several | - | - | -
L-lysine diffusion extracellular to periplasm | L-lysine [extracellular space] ⇌ L-lysine [periplasm] | several | - | - | -
1,5-Diaminopentane (cadaverine) export, periplasmatic | 1,5-Diaminopentane [cytosol] → 1,5-Diaminopentane [periplasm] | several | - | - | -
1-hydroxy S-ibuprofen-glucuronide diffusion extracellular to periplasm | 1-hydroxy S-ibuprofen-glucuronide [extracellular space] ⇌ 1-hydroxy S-ibuprofen-glucuronide [periplasm] | several | - | - | -
Glucuronate transport in via proton symport (in),1-hydroxy S-ibuprofen-glucuronide, periplasmatic | 1-hydroxy S-ibuprofen-glucuronide [periplasm] + H+ [periplasm] → 1-hydroxy S-ibuprofen-glucuronide [cytosol] + H+ [cytosol] | several | - | - | -
beta-glucuronidase reaction product export,1-hydroxy S-ibuprofen, periplasmatic | 1-hydroxy S-ibuprofen [cytosol] → 1-hydroxy S-ibuprofen [periplasm] | several | - | - | -
1-hydroxy S-ibuprofen diffusion extracellular to periplasm | 1-hydroxy S-ibuprofen [extracellular space] ⇌ 1-hydroxy S-ibuprofen [periplasm] | several | - | - | -
1-OH-midazolam-glucuronide diffusion extracellular to periplasm | 1-OH-midazolam-glucuronide [extracellular space] ⇌ 1-OH-midazolam-glucuronide [periplasm] | several | - | - | -
Glucuronate transport in via proton symport 1-OH-midazolam-glucuronide, periplasmatic | 1-OH-midazolam-glucuronide [periplasm] + H+ [periplasm] → 1-OH-midazolam-glucuronide [cytosol] + H+ [cytosol] | several | - | - | -
beta-glucuronidase reaction product export 1-OH-midazolam, periplasmatic | 1-OH-midazolam [cytosol] → 1-OH-midazolam [periplasm] | several | - | - | -
1-OH-midazolam diffusion extracellular to periplasm | 1-OH-midazolam [extracellular space] ⇌ 1-OH-midazolam [periplasm] | several | - | - | -
2-Dehydro-3-deoxy-D-gluconate diffusion extracellular to periplasm | 2-Dehydro-3-deoxy-D-gluconate [extracellular space] ⇌ 2-Dehydro-3-deoxy-D-gluconate [periplasm] | several | - | - | -
2-dehydro-3-deoxy-D-gluconate transport via proton symport, reversible, periplasmatic | 2-Dehydro-3-deoxy-D-gluconate [periplasm] + H+ [periplasm] ⇌ 2-Dehydro-3-deoxy-D-gluconate [cytosol] + H+ [cytosol] | several | - | - | -
2-Demethylmenaquinone 8 diffusion extracellular to periplasm | 2-Demethylmenaquinone 8 [extracellular space] ⇌ 2-Demethylmenaquinone 8 [periplasm] | several | - | - | -
2-Demethylmenaquinone 8 uptake via ABC transporter, periplasmatic | 2-Demethylmenaquinone 8 [periplasm] + ATP [cytosol] + H2O [cytosol] → 2-Demethylmenaquinone 8 [cytosol] + ADP [cytosol] + H+ [cytosol] + phosphate [cytosol] | several | - | - | -
2-hydroxy-atorvastatin-acyl-glucuronide diffusion extracellular to periplasm | 2-hydroxy-atorvastatin-acyl-glucuronide [extracellular space] ⇌ 2-hydroxy-atorvastatin-acyl-glucuronide [periplasm] | several | - | - | -
Glucuronate transport in via proton symport 2-hydroxy-atorvastatin-acyl-glucuronide, periplasmatic | 2-hydroxy-atorvastatin-acyl-glucuronide [periplasm] + H+ [periplasm] → 2-hydroxy-atorvastatin-acyl-glucuronide [cytosol] + H+ [cytosol] | several | - | - | -
beta-glucuronidase reaction product export 2-hydroxy-atorvastatin-acid / ortho-hydroxy-atorvastatin acid, periplasmatic | 2-hydroxy-atorvastatin-acid / ortho-hydroxy-atorvastatin acid [cytosol] → 2-hydroxy-atorvastatin-acid / ortho-hydroxy-atorvastatin acid [periplasm] | several | - | - | -
2-hydroxy-atorvastatin-acid / ortho-hydroxy-atorvastatin acid diffusion extracellular to periplasm | 2-hydroxy-atorvastatin-acid / ortho-hydroxy-atorvastatin acid [extracellular space] ⇌ 2-hydroxy-atorvastatin-acid / ortho-hydroxy-atorvastatin acid [periplasm] | several | - | - | -
2-hydroxy-atorvastatin-lactone-glucuronide diffusion extracellular to periplasm | 2-hydroxy-atorvastatin-lactone-glucuronide [extracellular space] ⇌ 2-hydroxy-atorvastatin-lactone-glucuronide [periplasm] | several | - | - | -
Glucuronate transport in via proton symport 2-hydroxy-atorvastatin-lactone-glucuronide, periplasmatic | 2-hydroxy-atorvastatin-lactone-glucuronide [periplasm] + H+ [periplasm] → 2-hydroxy-atorvastatin-lactone-glucuronide [cytosol] + H+ [cytosol] | several | - | - | -
beta-glucuronidase reaction product export 2-hydroxy-atorvastatin-lactone / ortho-hydroxy-atorvastatin lactone, periplasmatic | 2-hydroxy-atorvastatin-lactone / ortho-hydroxy-atorvastatin lactone [cytosol] → 2-hydroxy-atorvastatin-lactone / ortho-hydroxy-atorvastatin lactone [periplasm] | several | - | - | -
2-hydroxy-atorvastatin-lactone / ortho-hydroxy-atorvastatin lactone diffusion extracellular to periplasm | 2-hydroxy-atorvastatin-lactone / ortho-hydroxy-atorvastatin lactone [extracellular space] ⇌ 2-hydroxy-atorvastatin-lactone / ortho-hydroxy-atorvastatin lactone [periplasm] | several | - | - | -
2-hydroxy S-ibuprofen-glucuronide diffusion extracellular to periplasm | 2-hydroxy S-ibuprofen-glucuronide [extracellular space] ⇌ 2-hydroxy S-ibuprofen-glucuronide [periplasm] | several | - | - | -
Glucuronate transport in via proton symport (in),2-hydroxy S-ibuprofen-glucuronide, periplasmatic | 2-hydroxy S-ibuprofen-glucuronide [periplasm] + H+ [periplasm] → 2-hydroxy S-ibuprofen-glucuronide [cytosol] + H+ [cytosol] | several | - | - | -
beta-glucuronidase reaction product export,2-hydroxy-S-ibuprofen, periplasmatic | 2-hydroxy-S-ibuprofen [cytosol] → 2-hydroxy-S-ibuprofen [periplasm] | several | - | - | -
2-hydroxy-S-ibuprofen diffusion extracellular to periplasm | 2-hydroxy-S-ibuprofen [extracellular space] ⇌ 2-hydroxy-S-ibuprofen [periplasm] | several | - | - | -
2-Oxobutanoate diffusion extracellular to periplasm | 2-Oxobutanoate [extracellular space] ⇌ 2-Oxobutanoate [periplasm] | several | - | - | -
2-Oxobutanoate transport via proton symport, reversible, periplasmatic | 2-Oxobutanoate [periplasm] + H+ [periplasm] ⇌ 2-Oxobutanoate [cytosol] + H+ [cytosol] | several | - | - | -
2-Hydroxy Carbamazepine Glucuronide diffusion extracellular to periplasm | 2-Hydroxy Carbamazepine Glucuronide [extracellular space] ⇌ 2-Hydroxy Carbamazepine Glucuronide [periplasm] | several | - | - | -
Glucuronate transport in via proton symport 2-Hydroxy Carbamazepine Glucuronide, periplasmatic | 2-Hydroxy Carbamazepine Glucuronide [periplasm] + H+ [periplasm] → 2-Hydroxy Carbamazepine Glucuronide [cytosol] + H+ [cytosol] | several | - | - | -
beta-glucuronidase reaction product export 2-Hydroxycarbamazepine, periplasmatic | 2-Hydroxycarbamazepine [cytosol] → 2-Hydroxycarbamazepine [periplasm] | several | - | - | -
2-Hydroxycarbamazepine diffusion extracellular to periplasm | 2-Hydroxycarbamazepine [extracellular space] ⇌ 2-Hydroxycarbamazepine [periplasm] | several | - | - | -
2-Hydroxymetronidazole Glucuronide diffusion extracellular to periplasm | 2-Hydroxymetronidazole Glucuronide [extracellular space] ⇌ 2-Hydroxymetronidazole Glucuronide [periplasm] | several | - | - | -
Glucuronate transport in via proton symport 2-Hydroxymetronidazole Glucuronide, periplasmatic | 2-Hydroxymetronidazole Glucuronide [periplasm] + H+ [periplasm] → 2-Hydroxymetronidazole Glucuronide [cytosol] + H+ [cytosol] | several | - | - | -
beta-glucuronidase reaction product export 2-Hydroxymetronidazole, periplasmatic | 2-Hydroxymetronidazole [cytosol] → 2-Hydroxymetronidazole [periplasm] | several | - | - | -
2-Hydroxymetronidazole diffusion extracellular to periplasm | 2-Hydroxymetronidazole [extracellular space] ⇌ 2-Hydroxymetronidazole [periplasm] | several | - | - | -
L-dopa diffusion extracellular to periplasm | L-dopa [extracellular space] ⇌ L-dopa [periplasm] | several | - | - | -
L-Dopa/Dopamine antiport, periplasmatic | L-dopa [periplasm] + Dopamine [cytosol] ⇌ L-dopa [cytosol] + Dopamine [periplasm] | several | - | - | -
Dopamine diffusion extracellular to periplasm | Dopamine [extracellular space] ⇌ Dopamine [periplasm] | several | - | - | -
3-hydroxy S-ibuprofen-glucuronide diffusion extracellular to periplasm | 3-hydroxy S-ibuprofen-glucuronide [extracellular space] ⇌ 3-hydroxy S-ibuprofen-glucuronide [periplasm] | several | - | - | -
Glucuronate transport in via proton symport (in),3-hydroxy S-ibuprofen-glucuronide, periplasmatic | 3-hydroxy S-ibuprofen-glucuronide [periplasm] + H+ [periplasm] → 3-hydroxy S-ibuprofen-glucuronide [cytosol] + H+ [cytosol] | several | - | - | -
beta-glucuronidase reaction product export,3-hydroxy S-ibuprofen, periplasmatic | 3-hydroxy S-ibuprofen [cytosol] → 3-hydroxy S-ibuprofen [periplasm] | several | - | - | -
3-hydroxy S-ibuprofen diffusion extracellular to periplasm | 3-hydroxy S-ibuprofen [extracellular space] ⇌ 3-hydroxy S-ibuprofen [periplasm] | several | - | - | -
beta-glucuronidase reaction product export 3-methoxy-acetaminophen, periplasmatic | 3-methoxy-acetaminophen [cytosol] → 3-methoxy-acetaminophen [periplasm] | several | - | - | -
3-methoxy-acetaminophen diffusion extracellular to periplasm | 3-methoxy-acetaminophen [extracellular space] ⇌ 3-methoxy-acetaminophen [periplasm] | several | - | - | -
3-Hydroxy Carbamazepine Glucuronide diffusion extracellular to periplasm | 3-Hydroxy Carbamazepine Glucuronide [extracellular space] ⇌ 3-Hydroxy Carbamazepine Glucuronide [periplasm] | several | - | - | -
Glucuronate transport in via proton symport 3-Hydroxy Carbamazepine Glucuronide, periplasmatic | 3-Hydroxy Carbamazepine Glucuronide [periplasm] + H+ [periplasm] → 3-Hydroxy Carbamazepine Glucuronide [cytosol] + H+ [cytosol] | several | - | - | -
beta-glucuronidase reaction product export 3-Hydroxycarbamazepine, periplasmatic | 3-Hydroxycarbamazepine [cytosol] → 3-Hydroxycarbamazepine [periplasm] | several | - | - | -
3-Hydroxycarbamazepine diffusion extracellular to periplasm | 3-Hydroxycarbamazepine [extracellular space] ⇌ 3-Hydroxycarbamazepine [periplasm] | several | - | - | -
3-Hydroxydesloratadine Glucuronide diffusion extracellular to periplasm | 3-Hydroxydesloratadine Glucuronide [extracellular space] ⇌ 3-Hydroxydesloratadine Glucuronide [periplasm] | several | - | - | -
Glucuronate transport in via proton symport 3-Hydroxydesloratadine Glucuronide, periplasmatic | 3-Hydroxydesloratadine Glucuronide [periplasm] + H+ [periplasm] → 3-Hydroxydesloratadine Glucuronide [cytosol] + H+ [cytosol] | several | - | - | -
beta-glucuronidase reaction product export 3-Hydroxydesloratadine, periplasmatic | 3-Hydroxydesloratadine [cytosol] → 3-Hydroxydesloratadine [periplasm] | several | - | - | -
3-Hydroxydesloratadine diffusion extracellular to periplasm | 3-Hydroxydesloratadine [extracellular space] ⇌ 3-Hydroxydesloratadine [periplasm] | several | - | - | -
3-Hydroxy N-Desethylamiodarone Glucuronide (3-Hydroxy_MDEA_Glc) (M15) diffusion extracellular to periplasm | 3-Hydroxy N-Desethylamiodarone Glucuronide (3-Hydroxy_MDEA_Glc) (M15) [extracellular space] ⇌ 3-Hydroxy N-Desethylamiodarone Glucuronide (3-Hydroxy_MDEA_Glc) (M15) [periplasm] | several | - | - | -
Glucuronate transport in via proton symport 3-Hydroxy N-Desethylamiodarone Glucuronide (3-Hydroxy_MDEA_Glc) (M15), periplasmatic | 3-Hydroxy N-Desethylamiodarone Glucuronide (3-Hydroxy_MDEA_Glc) (M15) [periplasm] + H+ [periplasm] → 3-Hydroxy N-Desethylamiodarone Glucuronide (3-Hydroxy_MDEA_Glc) (M15) [cytosol] + H+ [cytosol] | several | - | - | -
beta-glucuronidase reaction product export 3-Hydroxy N-Desethylamiodarone (3-Hydroxy_MDEA) (M8), periplasmatic | 3-Hydroxy N-Desethylamiodarone (3-Hydroxy_MDEA) (M8) [cytosol] → 3-Hydroxy N-Desethylamiodarone (3-Hydroxy_MDEA) (M8) [periplasm] | several | - | - | -
3-Hydroxy N-Desethylamiodarone (3-Hydroxy_MDEA) (M8) diffusion extracellular to periplasm | 3-Hydroxy N-Desethylamiodarone (3-Hydroxy_MDEA) (M8) [extracellular space] ⇌ 3-Hydroxy N-Desethylamiodarone (3-Hydroxy_MDEA) (M8) [periplasm] | several | - | - | -
3-Hydroxymorphinan O-Glucuronide diffusion extracellular to periplasm | 3-Hydroxymorphinan O-Glucuronide [extracellular space] ⇌ 3-Hydroxymorphinan O-Glucuronide [periplasm] | several | - | - | -
Glucuronate transport in via proton symport 3-Hydroxymorphinan O-Glucuronide, periplasmatic | 3-Hydroxymorphinan O-Glucuronide [periplasm] + H+ [periplasm] → 3-Hydroxymorphinan O-Glucuronide [cytosol] + H+ [cytosol] | several | - | - | -
beta-glucuronidase reaction product export 3-Hydroxymorphinan, periplasmatic | 3-Hydroxymorphinan [cytosol] → 3-Hydroxymorphinan [periplasm] | several | - | - | -
3-Hydroxymorphinan diffusion extracellular to periplasm | 3-Hydroxymorphinan [extracellular space] ⇌ 3-Hydroxymorphinan [periplasm] | several | - | - | -
4-Aminobutanoate diffusion extracellular to periplasm | 4-Aminobutanoate [extracellular space] ⇌ 4-Aminobutanoate [periplasm] | several | - | - | -
4-aminobutyrate reversible transport in via proton symport, irreversible, periplasmatic | 4-Aminobutanoate [periplasm] + H+ [periplasm] → 4-Aminobutanoate [cytosol] + H+ [cytosol] | several | - | - | -
4-aminobutyrate/glutamate antiport, periplasmatic | 4-Aminobutanoate [cytosol] + L-glutamate [periplasm] ⇌ 4-Aminobutanoate [periplasm] + L-glutamate [cytosol] | several | - | - | -
4-Aminobenzoate diffusion extracellular to periplasm | 4-Aminobenzoate [extracellular space] ⇌ 4-Aminobenzoate [periplasm] | several | - | - | -
4-aminobenzoic acid transport via proton symport, periplasmatic | 4-Aminobenzoate [periplasm] + H+ [periplasm] → 4-Aminobenzoate [cytosol] + H+ [cytosol] | several | - | - | -
4-Dehydroxytempol 1-O-Glucuronide diffusion extracellular to periplasm | 4-Dehydroxytempol 1-O-Glucuronide [extracellular space] ⇌ 4-Dehydroxytempol 1-O-Glucuronide [periplasm] | several | - | - | -
Glucuronate transport in via proton symport 4-Dehydroxytempol 1-O-Glucuronide, periplasmatic | 4-Dehydroxytempol 1-O-Glucuronide [periplasm] + H+ [periplasm] → 4-Dehydroxytempol 1-O-Glucuronide [cytosol] + H+ [cytosol] | several | - | - | -
beta-glucuronidase reaction product export 4-Dehydroxytempol, periplasmatic | 4-Dehydroxytempol [cytosol] → 4-Dehydroxytempol [periplasm] | several | - | - | -
4-Dehydroxytempol diffusion extracellular to periplasm | 4-Dehydroxytempol [extracellular space] ⇌ 4-Dehydroxytempol [periplasm] | several | - | - | -
4-OH-midazolam-glucuronide diffusion extracellular to periplasm | 4-OH-midazolam-glucuronide [extracellular space] ⇌ 4-OH-midazolam-glucuronide [periplasm] | several | - | - | -
Glucuronate transport in via proton symport 4-OH-midazolam-glucuronide, periplasmatic | 4-OH-midazolam-glucuronide [periplasm] + H+ [periplasm] → 4-OH-midazolam-glucuronide [cytosol] + H+ [cytosol] | several | - | - | -
beta-glucuronidase reaction product export 4-OH-midazolam, periplasmatic | 4-OH-midazolam [cytosol] → 4-OH-midazolam [periplasm] | several | - | - | -
4-OH-midazolam diffusion extracellular to periplasm | 4-OH-midazolam [extracellular space] ⇌ 4-OH-midazolam [periplasm] | several | - | - | -
4-Hydroxydiclofenac Glucuronide diffusion extracellular to periplasm | 4-Hydroxydiclofenac Glucuronide [extracellular space] ⇌ 4-Hydroxydiclofenac Glucuronide [periplasm] | several | - | - | -
Glucuronate transport in via proton symport 4-Hydroxydiclofenac Glucuronide, periplasmatic | 4-Hydroxydiclofenac Glucuronide [periplasm] + H+ [periplasm] → 4-Hydroxydiclofenac Glucuronide [cytosol] + H+ [cytosol] | several | - | - | -
beta-glucuronidase reaction product export 4-Hydroxydiclofenac, periplasmatic | 4-Hydroxydiclofenac [cytosol] → 4-Hydroxydiclofenac [periplasm] | several | - | - | -
4-Hydroxydiclofenac diffusion extracellular to periplasm | 4-Hydroxydiclofenac [extracellular space] ⇌ 4-Hydroxydiclofenac [periplasm] | several | - | - | -
4-Hydroxybenzyl Ketoprofen Glucuronide diffusion extracellular to periplasm | 4-Hydroxybenzyl Ketoprofen Glucuronide [extracellular space] ⇌ 4-Hydroxybenzyl Ketoprofen Glucuronide [periplasm] | several | - | - | -
Glucuronate transport in via proton symport 4-Hydroxybenzyl Ketoprofen Glucuronide, periplasmatic | 4-Hydroxybenzyl Ketoprofen Glucuronide [periplasm] + H+ [periplasm] → 4-Hydroxybenzyl Ketoprofen Glucuronide [cytosol] + H+ [cytosol] | several | - | - | -
beta-glucuronidase reaction product export 4-Hydroxybenzyl Ketoprofen, periplasmatic | 4-Hydroxybenzyl Ketoprofen [cytosol] → 4-Hydroxybenzyl Ketoprofen [periplasm] | several | - | - | -
4-Hydroxybenzyl Ketoprofen diffusion extracellular to periplasm | 4-Hydroxybenzyl Ketoprofen [extracellular space] ⇌ 4-Hydroxybenzyl Ketoprofen [periplasm] | several | - | - | -
4-Hydroxy Levamisole Glucuronide diffusion extracellular to periplasm | 4-Hydroxy Levamisole Glucuronide [extracellular space] ⇌ 4-Hydroxy Levamisole Glucuronide [periplasm] | several | - | - | -
Glucuronate transport in via proton symport 4-Hydroxy Levamisole Glucuronide, periplasmatic | 4-Hydroxy Levamisole Glucuronide [periplasm] + H+ [periplasm] → 4-Hydroxy Levamisole Glucuronide [cytosol] + H+ [cytosol] | several | - | - | -
beta-glucuronidase reaction product export 4-Hydroxy Levamisole (M1), periplasmatic | 4-Hydroxy Levamisole (M1) [cytosol] → 4-Hydroxy Levamisole (M1) [periplasm] | several | - | - | -
4-Hydroxy Levamisole (M1) diffusion extracellular to periplasm | 4-Hydroxy Levamisole (M1) [extracellular space] ⇌ 4-Hydroxy Levamisole (M1) [periplasm] | several | - | - | -
4-Hydroxymethamphetamine Glucuronide diffusion extracellular to periplasm | 4-Hydroxymethamphetamine Glucuronide [extracellular space] ⇌ 4-Hydroxymethamphetamine Glucuronide [periplasm] | several | - | - | -
Glucuronate transport in via proton symport 4-Hydroxymethamphetamine Glucuronide, periplasmatic | 4-Hydroxymethamphetamine Glucuronide [periplasm] + H+ [periplasm] → 4-Hydroxymethamphetamine Glucuronide [cytosol] + H+ [cytosol] | several | - | - | -
beta-glucuronidase reaction product export 4-Hydroxymethamphetamine, periplasmatic | 4-Hydroxymethamphetamine [cytosol] → 4-Hydroxymethamphetamine [periplasm] | several | - | - | -
4-Hydroxymethamphetamine diffusion extracellular to periplasm | 4-Hydroxymethamphetamine [extracellular space] ⇌ 4-Hydroxymethamphetamine [periplasm] | several | - | - | -
4-Hydroxypropranolol Glucuronide diffusion extracellular to periplasm | 4-Hydroxypropranolol Glucuronide [extracellular space] ⇌ 4-Hydroxypropranolol Glucuronide [periplasm] | several | - | - | -
Glucuronate transport in via proton symport 4-Hydroxypropranolol Glucuronide, periplasmatic | 4-Hydroxypropranolol Glucuronide [periplasm] + H+ [periplasm] → 4-Hydroxypropranolol Glucuronide [cytosol] + H+ [cytosol] | several | - | - | -
beta-glucuronidase reaction product export 4-Hydroxypropanolol, periplasmatic | 4-Hydroxypropanolol [cytosol] → 4-Hydroxypropanolol [periplasm] | several | - | - | -
4-Hydroxypropanolol diffusion extracellular to periplasm | 4-Hydroxypropanolol [extracellular space] ⇌ 4-Hydroxypropanolol [periplasm] | several | - | - | -
4-Hydroxy Triazolam Glucuronide diffusion extracellular to periplasm | 4-Hydroxy Triazolam Glucuronide [extracellular space] ⇌ 4-Hydroxy Triazolam Glucuronide [periplasm] | several | - | - | -
Glucuronate transport in via proton symport 4-Hydroxy Triazolam Glucuronide, periplasmatic | 4-Hydroxy Triazolam Glucuronide [periplasm] + H+ [periplasm] → 4-Hydroxy Triazolam Glucuronide [cytosol] + H+ [cytosol] | several | - | - | -
beta-glucuronidase reaction product export 4-Hydroxytriazolam, periplasmatic | 4-Hydroxytriazolam [cytosol] → 4-Hydroxytriazolam [periplasm] | several | - | - | -
4-Hydroxytriazolam diffusion extracellular to periplasm | 4-Hydroxytriazolam [extracellular space] ⇌ 4-Hydroxytriazolam [periplasm] | several | - | - | -
4-Hydroxyvoriconazole Glucuronide diffusion extracellular to periplasm | 4-Hydroxyvoriconazole Glucuronide [extracellular space] ⇌ 4-Hydroxyvoriconazole Glucuronide [periplasm] | several | - | - | -
Glucuronate transport in via proton symport 4-Hydroxyvoriconazole Glucuronide, periplasmatic | 4-Hydroxyvoriconazole Glucuronide [periplasm] + H+ [periplasm] → 4-Hydroxyvoriconazole Glucuronide [cytosol] + H+ [cytosol] | several | - | - | -
beta-glucuronidase reaction product export 4-Hydroxyvoriconazole, periplasmatic | 4-Hydroxyvoriconazole [cytosol] → 4-Hydroxyvoriconazole [periplasm] | several | - | - | -
4-Hydroxyvoriconazole diffusion extracellular to periplasm | 4-Hydroxyvoriconazole [extracellular space] ⇌ 4-Hydroxyvoriconazole [periplasm] | several | - | - | -
5-aminosalicylic acid (Mesalamine) diffusion extracellular to periplasm | 5-Aminosalicylic Acid (Mesalamine) [extracellular space] ⇌ 5-Aminosalicylic Acid (Mesalamine) [periplasm] | several | - | - | -
5-aminosalicylic acid permease, periplasmatic | 5-Aminosalicylic Acid (Mesalamine) [periplasm] ⇌ 5-Aminosalicylic Acid (Mesalamine) [cytosol] | several | - | - | -
5-Fluorouracil diffusion extracellular to periplasm | 5-Fluorouracil [extracellular space] ⇌ 5-Fluorouracil [periplasm] | several | - | - | -
5-Fluorouracil transport via Faciliated Diffusion, periplasmatic | 5-Fluorouracil [periplasm] ⇌ 5-Fluorouracil [cytosol] | several | - | - | -
5-Methyltetrahydrofolate diffusion extracellular to periplasm | 5-Methyltetrahydrofolate [extracellular space] ⇌ 5-Methyltetrahydrofolate [periplasm] | several | - | - | -
5-hydroxy-fluvastatin-glucuronide diffusion extracellular to periplasm | 5-hydroxy-fluvastatin-glucuronide [extracellular space] ⇌ 5-hydroxy-fluvastatin-glucuronide [periplasm] | several | - | - | -
Glucuronate transport in via proton symport 5-hydroxy-fluvastatin-glucuronide, periplasmatic | 5-hydroxy-fluvastatin-glucuronide [periplasm] + H+ [periplasm] → 5-hydroxy-fluvastatin-glucuronide [cytosol] + H+ [cytosol] | several | - | - | -
beta-glucuronidase reaction product export 5-hydroxy-fluvastatin, periplasmatic | 5-hydroxy-fluvastatin [cytosol] → 5-hydroxy-fluvastatin [periplasm] | several | - | - | -
5-hydroxy-fluvastatin diffusion extracellular to periplasm | 5-hydroxy-fluvastatin [extracellular space] ⇌ 5-hydroxy-fluvastatin [periplasm] | several | - | - | -
5-Hydroxy-Sulfapyridine-O-Glucuronide diffusion extracellular to periplasm | 5-Hydroxy-Sulfapyridine-O-Glucuronide [extracellular space] ⇌ 5-Hydroxy-Sulfapyridine-O-Glucuronide [periplasm] | several | - | - | -
Glucuronate transport in via proton symport 5-Hydroxy-Sulfapyridine-O-Glucuronide, periplasmatic | 5-Hydroxy-Sulfapyridine-O-Glucuronide [periplasm] + H+ [periplasm] → 5-Hydroxy-Sulfapyridine-O-Glucuronide [cytosol] + H+ [cytosol] | several | - | - | -
beta-glucuronidase reaction product export 5-Hydroxy-Sulfapyridine, periplasmatic | 5-Hydroxy-Sulfapyridine [cytosol] → 5-Hydroxy-Sulfapyridine [periplasm] | several | - | - | -
5-Hydroxy-Sulfapyridine diffusion extracellular to periplasm | 5-Hydroxy-Sulfapyridine [extracellular space] ⇌ 5-Hydroxy-Sulfapyridine [periplasm] | several | - | - | -
6-beta-OH-gliclazide-glucuronide diffusion extracellular to periplasm | 6-beta-OH-gliclazide-glucuronide [extracellular space] ⇌ 6-beta-OH-gliclazide-glucuronide [periplasm] | several | - | - | -
Glucuronate transport in via proton symport 6-beta-OH-gliclazide-glucuronide, periplasmatic | 6-beta-OH-gliclazide-glucuronide [periplasm] + H+ [periplasm] → 6-beta-OH-gliclazide-glucuronide [cytosol] + H+ [cytosol] | several | - | - | -
beta-glucuronidase reaction product export 6-beta-OH-gliclazide, periplasmatic | 6-beta-OH-gliclazide [cytosol] → 6-beta-OH-gliclazide [periplasm] | several | - | - | -
6-beta-OH-gliclazide diffusion extracellular to periplasm | 6-beta-OH-gliclazide [extracellular space] ⇌ 6-beta-OH-gliclazide [periplasm] | several | - | - | -
6-hydroxy-fluvastatin-glucuronide diffusion extracellular to periplasm | 6-hydroxy-fluvastatin-glucuronide [extracellular space] ⇌ 6-hydroxy-fluvastatin-glucuronide [periplasm] | several | - | - | -
Glucuronate transport in via proton symport 6-hydroxy-fluvastatin-glucuronide, periplasmatic | 6-hydroxy-fluvastatin-glucuronide [periplasm] + H+ [periplasm] → 6-hydroxy-fluvastatin-glucuronide [cytosol] + H+ [cytosol] | several | - | - | -
beta-glucuronidase reaction product export 6-hydroxy-fluvastatin, periplasmatic | 6-hydroxy-fluvastatin [cytosol] → 6-hydroxy-fluvastatin [periplasm] | several | - | - | -
6-hydroxy-fluvastatin diffusion extracellular to periplasm | 6-hydroxy-fluvastatin [extracellular space] ⇌ 6-hydroxy-fluvastatin [periplasm] | several | - | - | -
7-Aminoclonazepam diffusion extracellular to periplasm | 7-Aminoclonazepam [extracellular space] ⇌ 7-Aminoclonazepam [periplasm] | several | - | - | -
7-beta-OH-gliclazide-glucuronide diffusion extracellular to periplasm | 7-beta-OH-gliclazide-glucuronide [extracellular space] ⇌ 7-beta-OH-gliclazide-glucuronide [periplasm] | several | - | - | -
Glucuronate transport in via proton symport (in),7-beta-OH-gliclazide-glucuronide, periplasmatic | 7-beta-OH-gliclazide-glucuronide [periplasm] + H+ [periplasm] → 7-beta-OH-gliclazide-glucuronide [cytosol] + H+ [cytosol] | several | - | - | -
beta-glucuronidase reaction product export,7-beta-OH-gliclazide, periplasmatic | 7-beta-OH-gliclazide [cytosol] → 7-beta-OH-gliclazide [periplasm] | several | - | - | -
7-beta-OH-gliclazide diffusion extracellular to periplasm | 7-beta-OH-gliclazide [extracellular space] ⇌ 7-beta-OH-gliclazide [periplasm] | several | - | - | -
7-Dehydrochenodeoxycholate diffusion extracellular to periplasm | 7-Dehydrochenodeoxycholate [extracellular space] ⇌ 7-Dehydrochenodeoxycholate [periplasm] | several | - | - | -
3alpha,12alpha-Dihydroxy-7-oxo-5beta-cholanate diffusion extracellular to periplasm | 3alpha,12alpha-Dihydroxy-7-oxo-5beta-cholanate [extracellular space] ⇌ 3alpha,12alpha-Dihydroxy-7-oxo-5beta-cholanate [periplasm] | several | - | - | -
Bile acid transport, 7-Dehydrocholate, periplasmatic | 3alpha,12alpha-Dihydroxy-7-oxo-5beta-cholanate [periplasm] + H+ [periplasm] ⇌ 3alpha,12alpha-Dihydroxy-7-oxo-5beta-cholanate [cytosol] + H+ [cytosol] | several | - | - | -
7-hydroxy-Efavirenz Glucuronide diffusion extracellular to periplasm | 7-hydroxy-Efavirenz Glucuronide [extracellular space] ⇌ 7-hydroxy-Efavirenz Glucuronide [periplasm] | several | - | - | -
Glucuronate transport in via proton symport 7-hydroxy-Efavirenz Glucuronide, periplasmatic | 7-hydroxy-Efavirenz Glucuronide [periplasm] + H+ [periplasm] → 7-hydroxy-Efavirenz Glucuronide [cytosol] + H+ [cytosol] | several | - | - | -
beta-glucuronidase reaction product export 7-hydroxy-Efavirenz, periplasmatic | 7-hydroxy-Efavirenz [cytosol] → 7-hydroxy-Efavirenz [periplasm] | several | - | - | -
7-hydroxy-Efavirenz diffusion extracellular to periplasm | 7-hydroxy-Efavirenz [extracellular space] ⇌ 7-hydroxy-Efavirenz [periplasm] | several | - | - | -
8,14-Dihydroxyefavirenz Glucuronide diffusion extracellular to periplasm | 8,14-Dihydroxyefavirenz Glucuronide [extracellular space] ⇌ 8,14-Dihydroxyefavirenz Glucuronide [periplasm] | several | - | - | -
Glucuronate transport in via proton symport 8 14-Dihydroxyefavirenz Glucuronide, periplasmatic | 8,14-Dihydroxyefavirenz Glucuronide [periplasm] + H+ [periplasm] → 8,14-Dihydroxyefavirenz Glucuronide [cytosol] + H+ [cytosol] | several | - | - | -
beta-glucuronidase reaction product export 8 14-Dihydroxyefavirenz, periplasmatic | 8,14-Dihydroxyefavirenz [cytosol] → 8,14-Dihydroxyefavirenz [periplasm] | several | - | - | -
8,14-Dihydroxyefavirenz diffusion extracellular to periplasm | 8,14-Dihydroxyefavirenz [extracellular space] ⇌ 8,14-Dihydroxyefavirenz [periplasm] | several | - | - | -
8-hydroxy-Efavirenz Glucuronide diffusion extracellular to periplasm | 8-hydroxy-Efavirenz Glucuronide [extracellular space] ⇌ 8-hydroxy-Efavirenz Glucuronide [periplasm] | several | - | - | -
Glucuronate transport in via proton symport 8-hydroxy-Efavirenz Glucuronide, periplasmatic | 8-hydroxy-Efavirenz Glucuronide [periplasm] + H+ [periplasm] → 8-hydroxy-Efavirenz Glucuronide [cytosol] + H+ [cytosol] | several | - | - | -
beta-glucuronidase reaction product export 8-hydroxy-Efavirenz, periplasmatic | 8-hydroxy-Efavirenz [cytosol] → 8-hydroxy-Efavirenz [periplasm] | several | - | - | -
8-hydroxy-Efavirenz diffusion extracellular to periplasm | 8-hydroxy-Efavirenz [extracellular space] ⇌ 8-hydroxy-Efavirenz [periplasm] | several | - | - | -
N-Acetyl-5-Aminosalicylic Acid permease, periplasmatic | N-Acetyl-5-Aminosalicylic Acid [cytosol] ⇌ N-Acetyl-5-Aminosalicylic Acid [periplasm] | several | - | - | -
N-Acetyl-5-Aminosalicylic Acid diffusion extracellular to periplasm | N-Acetyl-5-Aminosalicylic Acid [extracellular space] ⇌ N-Acetyl-5-Aminosalicylic Acid [periplasm] | several | - | - | -
acetoacetate diffusion extracellular to periplasm | Acetoacetate [extracellular space] ⇌ Acetoacetate [periplasm] | several | - | - | -
Acetoacetate Transport via Proton Symport, periplasmatic | Acetoacetate [periplasm] + H+ [periplasm] ⇌ Acetoacetate [cytosol] + H+ [cytosol] | several | - | - | -
acetaldehyde diffusion extracellular to periplasm | Acetaldehyde [extracellular space] ⇌ Acetaldehyde [periplasm] | several | - | - | -
Acetaldehyde Reversible Transport, periplasmatic | Acetaldehyde [periplasm] ⇌ Acetaldehyde [cytosol] | several | - | - | -
N-acetyl-D-glucosamine diffusion extracellular to periplasm | N-acetyl-D-glucosamine [extracellular space] ⇌ N-acetyl-D-glucosamine [periplasm] | several | - | - | -
N-Acetyl-D-glucosamine transport via PEP:Pyr PTS, periplasmatic | N-acetyl-D-glucosamine [periplasm] + Phosphoenolpyruvate [cytosol] → N-acetyl-D-glucosamine 6-phosphate(2-) [cytosol] + Pyruvate [cytosol] | several | - | - | -
N-Acetylisoniazid permease, periplasmatic | N-Acetylisoniazid [cytosol] ⇌ N-Acetylisoniazid [periplasm] | several | - | - | -
N-Acetylisoniazid diffusion extracellular to periplasm | N-Acetylisoniazid [extracellular space] ⇌ N-Acetylisoniazid [periplasm] | several | - | - | -
Acetaminophen glucuronide diffusion extracellular to periplasm | Acetaminophen glucuronide [extracellular space] ⇌ Acetaminophen glucuronide [periplasm] | several | - | - | -
Glucuronate transport in via proton symport Acetaminophen glucuronide, periplasmatic | Acetaminophen glucuronide [periplasm] + H+ [periplasm] → Acetaminophen glucuronide [cytosol] + H+ [cytosol] | several | - | - | -
Acetaminophen Glucuronide diffusion extracellular to periplasm | Acetaminophen Glucuronide [extracellular space] ⇌ Acetaminophen Glucuronide [periplasm] | several | - | - | -
Glucuronate transport in via proton symport Acetaminophen Glucuronide, periplasmatic | Acetaminophen Glucuronide [periplasm] + H+ [periplasm] → Acetaminophen Glucuronide [cytosol] + H+ [cytosol] | several | - | - | -
beta-glucuronidase reaction product export Acetaminophen, periplasmatic | acetaminophen/ paracetamol [cytosol] → acetaminophen/ paracetamol [periplasm] | several | - | - | -
acetaminophen/ paracetamol diffusion extracellular to periplasm | acetaminophen/ paracetamol [extracellular space] ⇌ acetaminophen/ paracetamol [periplasm] | several | - | - | -
Acetyl 4-Aminobenzoylglycine Glucuronide diffusion extracellular to periplasm | Acetyl 4-Aminobenzoylglycine Glucuronide [extracellular space] ⇌ Acetyl 4-Aminobenzoylglycine Glucuronide [periplasm] | several | - | - | -
Glucuronate transport in via proton symport Acetyl 4-Aminobenzoylglycine Glucuronide, periplasmatic | Acetyl 4-Aminobenzoylglycine Glucuronide [periplasm] + H+ [periplasm] → Acetyl 4-Aminobenzoylglycine Glucuronide [cytosol] + H+ [cytosol] | several | - | - | -
beta-glucuronidase reaction product export Acetyl 4-Aminobenzoylglycine, periplasmatic | Acetyl 4-Aminobenzoylglycine [cytosol] → Acetyl 4-Aminobenzoylglycine [periplasm] | several | - | - | -
Acetyl 4-Aminobenzoylglycine diffusion extracellular to periplasm | Acetyl 4-Aminobenzoylglycine [extracellular space] ⇌ Acetyl 4-Aminobenzoylglycine [periplasm] | several | - | - | -
acetate diffusion extracellular to periplasm | Acetate [extracellular space] ⇌ Acetate [periplasm] | several | - | - | -
acetate transporter, periplasmatic | Acetate [periplasm] ⇌ Acetate [cytosol] | several | - | - | -
Adenosine diffusion extracellular to periplasm | Adenosine [extracellular space] ⇌ Adenosine [periplasm] | several | - | - | -
Adenosine Transport Cnt3, periplasmatic | Adenosine [periplasm] + H+ [periplasm] ⇌ Adenosine [cytosol] + H+ [cytosol] | several | - | - | -
Adenosylcobalamin diffusion extracellular to periplasm | Adenosylcobalamin [extracellular space] ⇌ Adenosylcobalamin [periplasm] | several | - | - | -
Adenosylcobalamin transport via ABC system, periplasmatic | Adenosylcobalamin [periplasm] + ATP [cytosol] + H2O [cytosol] → Adenosylcobalamin [cytosol] + ADP [cytosol] + H+ [cytosol] + phosphate [cytosol] | several | - | - | -
Release of B12 by SIMPle Diffusion, periplasmatic | Adenosylcobalamin [cytosol] → Adenosylcobalamin [periplasm] | several | - | - | -
2-Oxoglutarate diffusion extracellular to periplasm | 2-Oxoglutarate [extracellular space] ⇌ 2-Oxoglutarate [periplasm] | several | - | - | -
2-oxoglutarate reversible transport via symport, periplasmatic | 2-Oxoglutarate [periplasm] + H+ [periplasm] ⇌ 2-Oxoglutarate [cytosol] + H+ [cytosol] | several | - | - | -
L-alanyl-L-aspartate diffusion extracellular to periplasm | L-alanyl-L-aspartate [extracellular space] ⇌ L-alanyl-L-aspartate [periplasm] | several | - | - | -

Subsystem: Transport, periplasmatic